Protocatechuate branch of beta-ketoadipate pathway in Polaromonas sp. JS666
Subsystem of Polaromonas sp. JS666 SEED model (ModelSEED/ProjectNotebooks), a genome-scale metabolic model of Polaromonas sp. JS666. It holds 3 reactions and 6 genes.

1. 4-Carboxymuconolactone carboxy-lyase (rxn02483), EC 4.1.1.44
   H+ + 4-Carboxymuconolactone => CO2 + 3-oxoadipate-enol-lactone  (cytosol)
   Genes: (peg.2703) or (peg.2748)

2. Protocatechuate:oxygen 3,4-oxidoreductase (decyclizing) (rxn01192), EC 1.13.11.3
   O2 + Protocatechuate => 2 H+ + 3-Carboxy-cis,cis-muconate  (cytosol)
   Genes: (peg.2529) or (peg.520) or (peg.521)

3. Succinyl-CoA:acetyl-CoA C-acyltransferase (rxn00598), EC 2.3.1.16
   Acetyl-CoA + Succinyl-CoA <=> CoA + 3-Oxoadipyl-CoA  (cytosol)
   Genes: peg.2030

Genes: peg.2703, peg.2748, peg.2529, peg.520, peg.521, peg.2030